Styrene degradation in Methylotenera sp. (strain 301)
Subsystem of Path2Models BMID000000141531, a genome-scale metabolic model of Methylotenera sp. (strain 301). It holds 1 reaction and 1 gene.
The model assigns no subsystems; reactions are grouped by the KEGG pathway of their KEGG reaction, so a group may be only a fragment of its pathway. Arrows are two-way because the pipeline did not curate directions.

- 2 H2O + phenylacetonitrile <-> NH4(+) + phenylacetate in the intracellular. phenylacetonitrile aminohydrolase (EC 3.5.5.1), encoded by M301_1672.